Path2Models BMID000000140510: Aflatoxin biosynthesis
Organism: Sulfobacillus acidophilus (strain TPY)
1 reaction and 2 genes.
The model assigns no subsystems; reactions are grouped by the KEGG pathway of their KEGG reaction, so a group may be only a fragment of its pathway. Arrows are two-way because the pipeline did not curate directions.

1. Acetyl-CoA:carbon-dioxide ligase (ADP-forming) (MNXR358_i), EC 6.4.1.2
   H(+) + malonyl-CoA(5-) + ADP + phosphate ⇌ acetyl-CoA(4-) + ATP + bicarbonate  (intracellular)
   Genes: TPY_2613 or TPY_3297

Genes: TPY_2613, TPY_3297